One subsystem of Path2Models BMID000000140210, a genome-scale metabolic model of Streptomyces scabies (strain 87.22): 23 reactions and 52 genes.
The model assigns no subsystems; reactions are grouped by the KEGG pathway of their KEGG reaction, so a group may be only a fragment of its pathway. Arrows are two-way because the pipeline did not curate directions.

- CoA + acetoacetyl-CoA(4-) <=> 2 acetyl-CoA(4-) in the intracellular. Acetyl-CoA:acetyl-CoA C-acetyltransferase (EC 2.3.1.16, 2.3.1.9), encoded by SCAB_13361 or SCAB_28481 or SCAB_54571 or SCAB_65321 or SCAB_68691 or SCAB_84931.
- CoA + 3-oxopropanoate + NAD(+) <=> NADH(2-) + CO(2) + acetyl-CoA(4-) in the intracellular. 3-Oxopropanoate:NAD+ oxidoreductase (decarboxylating, CoA-acetylating) (EC 1.2.1.-, 1.2.1.18, 1.2.1.27), encoded by SCAB_58931.
- CO(2) + acetyl-CoA(4-) + NADPH <=> CoA + 3-oxopropanoate + NADP(+) in the intracellular. 3-Oxopropanoate:NADP+ oxidoreductase (decarboxylating, CoA-acetylating) (EC 1.2.1.-, 1.2.1.18), encoded by SCAB_58931.
- 3-oxopropanoate + L-glutamate <=> beta-alanine zwitterion + 2-oxoglutarate in the intracellular. beta-alanine:2-oxoglutarate aminotransferase (EC 2.6.1.19, 2.6.1.55), encoded by SCAB_41841 or SCAB_18021 or SCAB_25691 or SCAB_79311 or MetaCyc_GJ76_2460_MONOMER.
- 3-oxopropanoate + L-alanine zwitterion <=> beta-alanine zwitterion + pyruvate in the intracellular. L-Alanine:3-oxopropanoate aminotransferase (EC 2.6.1.18), encoded by SCAB_18021 or SCAB_25691 or SCAB_41841 or SCAB_79311.
- H(+) + malonyl-CoA(5-) + NADPH <=> CoA + 3-oxopropanoate + NADP(+) in the intracellular. 3-oxopropanoate:NADP+ oxidoreductase (CoA-malonylating) (EC 1.2.1.-, 1.2.1.18, 1.2.1.75), encoded by SCAB_58931.
- H(+) + malonyl-CoA(5-) + ADP + phosphate <=> acetyl-CoA(4-) + ATP + bicarbonate in the intracellular. Acetyl-CoA:carbon-dioxide ligase (ADP-forming) (EC 6.4.1.2), encoded by SCAB_63501 or SCAB_34621 or SCAB_58021.
- H(+) + (S)-methylmalonyl-CoA(5-) + ADP + phosphate <=> ATP + bicarbonate + propionyl-CoA(4-) in the intracellular. Propanoyl-CoA:carbon-dioxide ligase (ADP-forming) (EC 6.4.1.3), encoded by SCAB_34571 or SCAB_51271.
- CoA + NAD(+) + (S)-methylmalonate semialdehyde <=> NADH(2-) + CO(2) + propionyl-CoA(4-) in the intracellular. (S)-Methylmalonate semialdehyde:NAD+ oxidoreductase (CoA-propanoylating) (EC 1.2.1.27), encoded by SCAB_58931.
- H(+) + NADH(2-) + (R)-methylmalonyl-CoA(5-) <=> CoA + NAD(+) + (S)-methylmalonate semialdehyde in the intracellular. 3-Oxopropanoate:NAD+ oxidoreductase (decarboxylating, CoA-acetylating) (EC 1.2.1.18), encoded by SCAB_58931.
- H(+) + NADH(2-) + propanal <=> propan-1-ol + NAD(+) in the intracellular. Propane-1,3-diol:NAD+ 1-oxidoreductase (EC 1.1.1.1, 1.1.1.202), encoded by MetaCyc_GJ76_199_MONOMER or MetaCyc_GJ76_1012_MONOMER or MetaCyc_GJ76_1171_MONOMER or MetaCyc_GJ76_1340_MONOMER or MetaCyc_GJ76_2260_MONOMER or MetaCyc_GJ76_2884_MONOMER or MetaCyc_GJ76_4629_MONOMER or MetaCyc_GJ76_5752_MONOMER or MetaCyc_GJ76_6420_MONOMER or MetaCyc_GJ76_8295_MONOMER.
- CoA + propanoyl phosphate <=> propionyl-CoA(4-) + phosphate in the intracellular. propanoyl-CoA:phosphate propanoyltransferase (EC 2.3.1.8, 2.3.1.n10), encoded by SCAB_28221.
- formate + propionyl-CoA(4-) <=> CoA + 2-oxobutanoate in the intracellular. propanoyl-CoA:formate C-propanoyltransferase (EC 2.3.1.54), encoded by SCAB_10721.
- NH4(+) + 2-oxobutanoate <=> 1-aminocyclopropanecarboxylic acid zwitterion + H2O in the intracellular. 1-aminocyclopropane-1-carboxylate aminohydrolase (isomerizing) (EC 3.5.99.7), encoded by SCAB_30061 or SCAB_70301.
- H(+) + AMP + propionyl-CoA(4-) <=> CoA + propanoyl-AMP(1-) in the intracellular. Propionyladenylate:CoA propionyltransferase (EC 6.2.1.1, 6.2.1.17), encoded by SCAB_18631 or SCAB_41241.
- H(+) + ATP + propionate <=> diphosphate(3-) + propanoyl-AMP(1-) in the intracellular. ATP:propanoate adenylyltransferase (EC 2.8.3.1, 6.2.1.1, 6.2.1.17), encoded by SCAB_18631 or SCAB_41241.
- Electron-transferring flavoprotein + propionyl-CoA(4-) <=> a reduced electron-transfer flavoprotein + acryloyl-CoA(4-) in the intracellular. Propanoyl-CoA:(acceptor) 2,3-oxidoreductase (EC 1.3.8.7, 1.3.99.3), encoded by SCAB_58051 or SCAB_72831.
- H2O + acryloyl-CoA(4-) <=> 3-hydroxypropanoyl-CoA(4-) in the intracellular. 3-Hydroxypropionyl-CoA hydro-lyase (EC 4.2.1.116, 4.2.1.17), encoded by SCAB_13351 or SCAB_51311 or SCAB_68731 or SCAB_7611 or SCAB_84901.
- ATP + propionate <=> propanoyl phosphate + ADP in the intracellular. ATP:propanoate phosphotransferase (EC 2.7.2.1, 2.7.2.15), encoded by SCAB_28231.
- ADP + phosphate + succinyl-CoA(5-) <=> CoA + succinate(2-) + ATP in the intracellular. Succinate:CoA ligase (ADP-forming) (EC 6.2.1.4, 6.2.1.5), encoded by SCAB_16571 or SCAB_16581 or SCAB_35791 or SCAB_35801.
- H(+) + CoA + succinate(2-) + GTP <=> GDP(2-) + phosphate + succinyl-CoA(5-) in the intracellular. Succinate:CoA ligase (GDP-forming) (EC 6.2.1.4), encoded by SCAB_16571 or SCAB_16581 or SCAB_35791 or SCAB_35801.
- succinyl-CoA(5-) <=> (R)-methylmalonyl-CoA(5-) in the intracellular. (R)-Methylmalonyl-CoA CoA-carbonylmutase (EC 5.4.99.2), encoded by SCAB_23031 or SCAB_23041 or SCAB_28301 or SCAB_35151 or SCAB_35881 or SCAB_6731.
- (R)-methylmalonyl-CoA(5-) <=> (S)-methylmalonyl-CoA(5-) in the intracellular. Methylmalonyl-CoA epimerase (EC 5.1.99.1), encoded by SCAB_28491.

Genes: SCAB_16571, SCAB_16581, SCAB_35791, SCAB_35801, SCAB_13361, SCAB_28481, SCAB_54571, SCAB_65321, SCAB_68691, SCAB_84931, SCAB_23031, SCAB_23041, SCAB_28301, SCAB_35151, SCAB_35881, SCAB_6731, SCAB_28491, SCAB_34571, SCAB_51271, SCAB_58931, SCAB_13351, SCAB_51311, SCAB_68731, SCAB_7611, SCAB_84901, SCAB_41841, SCAB_18021, SCAB_25691, SCAB_79311, MetaCyc_GJ76_2460_MONOMER, SCAB_63501, SCAB_34621, SCAB_58021, SCAB_28221, SCAB_10721, SCAB_18631, SCAB_41241, SCAB_28231, SCAB_58051, SCAB_72831, SCAB_30061, SCAB_70301, MetaCyc_GJ76_199_MONOMER, MetaCyc_GJ76_1012_MONOMER, MetaCyc_GJ76_1171_MONOMER, MetaCyc_GJ76_1340_MONOMER, MetaCyc_GJ76_2260_MONOMER, MetaCyc_GJ76_2884_MONOMER, MetaCyc_GJ76_4629_MONOMER, MetaCyc_GJ76_5752_MONOMER, MetaCyc_GJ76_6420_MONOMER, MetaCyc_GJ76_8295_MONOMER

Subsystem: Propanoate metabolism